One subsystem of 119857.297 (emmamglass/PATHGENN), a genome-scale metabolic model of Francisella tularensis subsp. holarctica: 8 reactions and 9 genes.
The model file names no subsystems; reactions are grouped by the subsystem or pathway that their identifiers have in BiGG, VMH, KEGG or MetaCyc, so a group may be only a fragment of its pathway.
Gene identifiers with a prefix, such as ftl:FTL_0198, appear to be sequence matches in KEGG and can belong to other species.

1. Rxnbwi-11.D, EC 2.7.1.35
   Pyridoxal + ATP <=> Pyridoxal phosphate + ADP + H+  (cytosol)
   Genes: ftl:FTL_0198

2. 2.7.1.35 (Plastidal), EC 2.7.1.-
   Pyridoxol + ATP <=> Pyridoxine phosphate + ADP + H+  (cytosol)
   Genes: ftl:FTL_0198

3. 2.7.1.35 (Plastidal)
   PM + ATP <=> Pyridoxamine phosphate + ADP + H+  (cytosol)
   Genes: ftl:FTL_0198

4. O-Phospho-4-hydroxy-L-threonine phospho-lyase (adding water), EC 4.2.3.1
   4-(Phosphonooxy)-threonine + H2O => 4-Hydroxy-L-threonine + Phosphate  (cytosol)
   Genes: ftc:DA46_1899 or fcf:FNFX1_1086 or ftn:FTN_1044 or fth:FTH_0495

5. O-Phospho-4-hydroxy-L-threonine:2-oxoglutarate aminotransferase, EC 2.6.1.52
   4-(Phosphonooxy)-threonine + 2-Oxoglutarate <=> 2-Oxo-3-hydroxy-4-phosphobutanoate + L-Glutamate  (cytosol)
   Genes: fth:FTH_0993

6. NAD-dependent threonine 4-phosphate dehydrogenase, EC 1.1.1.262
   NAD + 4-(Phosphonooxy)-threonine <=> 2-Amino-3-oxo-4-phosphonooxybutyrate + NADH + H+  (cytosol)
   Genes: rhj:HZY79_12550

7. rxn05116
   H+ + 2-Amino-3-oxo-4-phosphonooxybutyrate => CO2 + 3-Amino-2-oxopropyl phosphate  (cytosol)
   Genes: rhj:HZY79_12550

8. pyridoxine 5'-phosphate synthase, EC 2.6.99.2
   3-Amino-2-oxopropyl phosphate + 1-deoxy-D-xylulose5-phosphate => 2 H2O + Phosphate + H+ + Pyridoxine phosphate  (cytosol)
   Genes: ctt:CtCNB1_0984 or deo:CAY53_02290

Genes: ftl:FTL_0198, ctt:CtCNB1_0984, deo:CAY53_02290, ftc:DA46_1899, fcf:FNFX1_1086, ftn:FTN_1044, fth:FTH_0495, fth:FTH_0993, rhj:HZY79_12550

Subsystem: Vitamin B6 metabolism